Cardiolipin Biosynthesis CL(18:0/20:4(5Z,8Z,11Z,14Z)/20:4(5Z,8Z,11Z,14Z)/14:0) (SMP0249840)

Organism: Homo sapiens
Category: Metabolite Pathway / Metabolic

Description
Cardiolipin (CL) is an important component of the inner mitochondrial membrane where it constitutes about 20% of the total lipid composition. It is essential for the optimal function of numerous enzymes that are involved in mitochondrial energy metabolism (Wikipedia). Cardiolipin biosynthesis occurs mainly in the mitochondria, but there also exists an alternative synthesis route for CDP-diacylglycerol that takes place in the endoplasmic reticulum. This second route may supplement this pathway. All membrane-localized enzymes are coloured dark green in the image. First, dihydroxyacetone phosphate (or glycerone phosphate) from glycolysis is used by the cytosolic enzyme glycerol-3-phosphate dehydrogenase [NAD(+)] to synthesize sn-glycerol 3-phosphate. Second, the mitochondrial outer membrane enzyme glycerol-3-phosphate acyltransferase esterifies an acyl-group to the sn-1 position of sn-glycerol 3-phosphate to form 1-acyl-sn-glycerol 3-phosphate (lysophosphatidic acid or LPA). Third, the enzyme 1-acyl-sn-glycerol-3-phosphate acyltransferase converts LPA into phosphatidic acid (PA or 1,2-diacyl-sn-glycerol 3-phosphate) by esterifying an acyl-group to the sn-2 position of the glycerol backbone. PA is then transferred to the inner mitochondrial membrane to continue cardiolipin synthesis. Fourth, magnesium-dependent phosphatidate cytidylyltransferase catalyzes the conversion of PA into CDP-diacylglycerol. Fifth, CDP-diacylglycerol--glycerol-3-phosphate 3-phosphatidyltransferase synthesizes phosphatidylglycerophosphate (PGP). Sixth, phosphatidylglycerophosphatase and protein-tyrosine phosphatase dephosphorylates PGP to form phosphatidylglycerol (PG). Last, cardiolipin synthase catalyzes the synthesis of cardiolipin by transferring a phosphatidyl group from a second CDP-diacylglycerol to PG. It requires a divalent metal cation cofactor.

Reactions among these elements
1. Dihydroxyacetone phosphate + NADH => Glycerol 3-phosphate + NAD; catalysed by Glycerol-3-phosphate dehydrogenase [NAD(+)], cytoplasmic (GPD1)
2. LysoPA(18:0/0:0) + Arachidonyl-CoA => PA(18:0/20:4(5Z,8Z,11Z,14Z)) + Coenzyme A; catalysed by 1-Acyl-sn-glycerol-3-phosphate acyltransferase epsilon (AGPAT5)
3. Cytidine triphosphate + PA(18:0/20:4(5Z,8Z,11Z,14Z)) => Pyrophosphate + CDP-DG(18:0/20:4(5Z,8Z,11Z,14Z)); catalysed by Phosphatidate cytidylyltransferase 2 (CDS2)
4. CDP-DG(18:0/20:4(5Z,8Z,11Z,14Z)) + Glycerol 3-phosphate => PGP(18:0/20:4(5Z,8Z,11Z,14Z)) + Cytidine monophosphate; catalysed by CDP-diacylglycerol--glycerol-3-phosphate 3-phosphatidyltransferase, mitochondrial (PGS1)

Proteins
Glycerol-3-phosphate dehydrogenase [NAD(+)], cytoplasmic (GPD1, P21695); 1-Acyl-sn-glycerol-3-phosphate acyltransferase epsilon (AGPAT5, Q9NUQ2); Phosphatidate cytidylyltransferase 2 (CDS2, O95674); CDP-diacylglycerol--glycerol-3-phosphate 3-phosphatidyltransferase, mitochondrial (PGS1, Q32NB8); Phosphatidylglycerophosphatase and protein-tyrosine phosphatase 1 (PTPMT1, Q8WUK0); Cardiolipin synthase (CRLS1, Q9UJA2); Glycerol-3-phosphate acyltransferase

Genes in the diagram
GPAM

Metabolites
Arachidonyl-CoA; CDP-DG(18:0/20:4(5Z,8Z,11Z,14Z)); Coenzyme A; Cytidine monophosphate; Cytidine triphosphate; Dihydroxyacetone phosphate; Glycerol 3-phosphate; Heptadecanoyl-CoA; Hydrogen Ion; LysoPA(18:0/0:0); NAD; NADH; PA(18:0/20:4(5Z,8Z,11Z,14Z)); PG(16:0/16:0); PGP(18:0/20:4(5Z,8Z,11Z,14Z)); Phosphate; Pyrophosphate; Water

References
PMID 16678169, PMID 21173190, PMID 22409430, PMID 16460752, PMID 24549054, PMID 7772607, PMID 14702039, PMID 17974005